Pathway: Biosynthesis of secondary metabolites - Salmonella enterica subsp. enterica serovar Paratyphi B (part 2 of 3)
KEGG pathway spq01110
Organism: Salmonella enterica subsp. enterica serovar Paratyphi B (Prokaryotes > Bacteria > Enterobacteria > Salmonella)
Genes are placed on KEGG's reference pathway by orthology. The organism may not use every step.

Trehalose biosynthesis, D-glucose-1P => trehalose (module M00565, complete in this genome)
1. D-Glucose 1-phosphate <=> ADP-glucose. ATP + D-Glucose 1-phosphate <=> Diphosphate + ADP-glucose (R00948, EC 2.7.7.27). Catalysed by glucose-1-phosphate adenylyltransferase: SPAB_04391.
2. ADP-glucose <=> Amylose. ADP-glucose + Amylose <=> ADP + Amylose (R02421, EC 2.4.1.21). Catalysed by starch synthase: SPAB_04390.
3. Amylose <=> Starch (R02110, EC 2.4.1.18). Catalysed by 1,4-alpha-glucan branching enzyme: SPAB_04393.
4. Starch <=> Maltodextrin. Starch + n H2O <=> (n+1) Maltodextrin (R11261, EC 3.2.1.68). Catalysed by isoamylase: SPAB_01741.
5. Maltodextrin <=> 1-alpha-D-[(1->4)-alpha-D-Glucosyl](n-1)-alpha-D-glucopyranoside (R01824, EC 5.4.99.15). Catalysed by (1->4)-alpha-D-glucan 1-alpha-D-glucosylmutase: SPAB_01740.
6. 1-alpha-D-[(1->4)-alpha-D-Glucosyl](n-1)-alpha-D-glucopyranoside <=> alpha,alpha-Trehalose. 1-alpha-D-[(1->4)-alpha-D-Glucosyl](n-1)-alpha-D-glucopyranoside + H2O <=> alpha,alpha-Trehalose + Maltodextrin (R11256, EC 3.2.1.141). Catalysed by maltooligosyltrehalose trehalohydrolase: SPAB_01739.

Pantothenate biosynthesis, valine/L-aspartate => pantothenate (module M00119, complete in this genome)
1. L-Valine <=> 3-Methyl-2-oxobutanoic acid. Reaction R01214 (SPAB_04848), as in step 5 of module M00019.
2. 3-Methyl-2-oxobutanoic acid <=> 2-Dehydropantoate. 5,10-Methylenetetrahydrofolate + 3-Methyl-2-oxobutanoic acid + H2O <=> Tetrahydrofolate + 2-Dehydropantoate (R01226, EC 2.1.2.11). Catalysed by 3-methyl-2-oxobutanoate hydroxymethyltransferase: SPAB_00225.
3. 2-Dehydropantoate <=> (R)-Pantoate. (R)-Pantoate + NADP+ <=> 2-Dehydropantoate + NADPH + H+ (R02472, EC 1.1.1.169). Catalysed by 2-dehydropantoate 2-reductase: SPAB_00353, SPAB_03148.
4. New starting compound: L-Aspartate <=> beta-Alanine. L-Aspartate <=> beta-Alanine + CO2 (R00489, EC 4.1.1.11). Catalysed by aspartate 1-decarboxylase: SPAB_00222.
5. (R)-Pantoate + beta-Alanine <=> Pantothenate. ATP + (R)-Pantoate + beta-Alanine <=> AMP + Diphosphate + Pantothenate (R02473, EC 6.3.2.1). Catalysed by pantoate--beta-alanine ligase: SPAB_00223.

Leucine biosynthesis, 2-oxoisovalerate => 2-oxoisocaproate (module M00432, complete in this genome)
1. 3-Methyl-2-oxobutanoic acid + Acetyl-CoA <=> alpha-Isopropylmalate. alpha-Isopropylmalate + CoA <=> Acetyl-CoA + 3-Methyl-2-oxobutanoic acid + H2O (R01213, EC 2.3.3.13). Catalysed by 2-isopropylmalate synthase: SPAB_00143.
2. alpha-Isopropylmalate <=> (2R,3S)-3-Isopropylmalate. alpha-Isopropylmalate <=> 2-Isopropylmaleate + H2O (R03968, EC 4.2.1.33). Catalysed by 3-isopropylmalate/(R)-2-methylmalate dehydratase large subunit: SPAB_00141, SPAB_03271; 3-isopropylmalate/(R)-2-methylmalate dehydratase small subunit: SPAB_00140, SPAB_03270. Then: (2R,3S)-3-Isopropylmalate <=> 2-Isopropylmaleate + H2O (R04001, EC 4.2.1.33). Catalysed by 3-isopropylmalate/(R)-2-methylmalate dehydratase large subunit: SPAB_00141, SPAB_03271; 3-isopropylmalate/(R)-2-methylmalate dehydratase small subunit: SPAB_00140, SPAB_03270.
3. (2R,3S)-3-Isopropylmalate => 4-Methyl-2-oxopentanoate. (2R,3S)-3-Isopropylmalate + NAD+ <=> (2S)-2-Isopropyl-3-oxosuccinate + NADH + H+ (R04426, EC 1.1.1.85). Catalysed by 3-isopropylmalate dehydrogenase: SPAB_00142. Then: 4-Methyl-2-oxopentanoate + CO2 <=> (2S)-2-Isopropyl-3-oxosuccinate (R01652). Non-enzymatic.

dTDP-L-Rha biosynthesis, Glc-1P => dTDP-L-Rha (module M00793, complete in this genome)
1. D-Glucose 1-phosphate <=> dTDP-glucose. dTTP + D-Glucose 1-phosphate <=> Diphosphate + dTDP-glucose (R02328, EC 2.7.7.24). Catalysed by glucose-1-phosphate thymidylyltransferase: SPAB_00935, SPAB_04868.
2. dTDP-glucose <=> dTDP-4-oxo-6-deoxy-D-glucose. dTDP-glucose <=> dTDP-4-oxo-6-deoxy-D-glucose + H2O (R06513, EC 4.2.1.46). Catalysed by dTDP-glucose 4,6-dehydratase: SPAB_00933, SPAB_04867.
3. dTDP-4-oxo-6-deoxy-D-glucose <=> dTDP-4-dehydro-beta-L-rhamnose (R06514, EC 5.1.3.13). Catalysed by dTDP-4-dehydrorhamnose 3,5-epimerase: SPAB_00936.
4. dTDP-4-dehydro-beta-L-rhamnose <=> dTDP-L-rhamnose. dTDP-L-rhamnose + NADP+ <=> dTDP-4-dehydro-beta-L-rhamnose + NADPH + H+ (R02777, EC 1.1.1.133). Catalysed by dTDP-4-dehydrorhamnose reductase: SPAB_00934.

Phenylalanine biosynthesis, chorismate => phenylpyruvate => phenylalanine (module M00024, complete in this genome)
1. Chorismate <=> Prephenate (R01715, EC 5.4.99.5). Catalysed by chorismate mutase: SPAB_02089; chorismate mutase / prephenate dehydratase: SPAB_03378; chorismate mutase / prephenate dehydrogenase: SPAB_03380.
2. Prephenate <=> Phenylpyruvate. Prephenate <=> Phenylpyruvate + H2O + CO2 (R01373, EC 4.2.1.51, 4.2.1.91). Catalysed by cyclohexadienyl dehydratase: SPAB_01306, SPAB_02141, SPAB_02206; chorismate mutase / prephenate dehydratase: SPAB_03378.
3. Phenylpyruvate <=> L-Phenylalanine. L-Phenylalanine + 2-Oxoglutarate <=> Phenylpyruvate + L-Glutamate (R00694, EC 2.6.1.1, 2.6.1.57, 2.6.1.9). Catalysed by aspartate aminotransferase: SPAB_02515; histidinol-phosphate aminotransferase: SPAB_00960; aromatic-amino-acid transaminase: SPAB_05233.

Cysteine biosynthesis, serine => cysteine (module M00021, complete in this genome)
1. L-Serine <=> O-Acetyl-L-serine. L-Serine + Acetyl-CoA <=> O-Acetyl-L-serine + CoA (R00586, EC 2.3.1.30). Catalysed by serine O-acetyltransferase: SPAB_04596.
2. O-Acetyl-L-serine + Hydrogen sulfide <=> L-Cysteine. O-Acetyl-L-serine + Hydrogen sulfide <=> L-Cysteine + Acetate (R00897, EC 2.5.1.47). Catalysed by cysteine synthase: SPAB_00526, SPAB_03117.

C10-C20 isoprenoid biosynthesis, bacteria (module M00364, complete in this genome)
1. Dimethylallyl diphosphate + Isopentenyl diphosphate <=> Geranyl diphosphate. Dimethylallyl diphosphate + Isopentenyl diphosphate <=> Diphosphate + Geranyl diphosphate (R01658, EC 2.5.1.1). Catalysed by farnesyl diphosphate synthase: SPAB_03160.
2. Geranyl diphosphate + Isopentenyl diphosphate <=> trans,trans-Farnesyl diphosphate. Geranyl diphosphate + Isopentenyl diphosphate <=> Diphosphate + trans,trans-Farnesyl diphosphate (R02003, EC 2.5.1.10). Catalysed by farnesyl diphosphate synthase: SPAB_03160.
3. trans,trans-Farnesyl diphosphate + Isopentenyl diphosphate <=> Geranylgeranyl diphosphate. Reaction R02061. No gene is listed for this step.

Lysine biosynthesis, DAP aminotransferase pathway, aspartate => lysine (module M00527, partly present)
1. L-Aspartate <=> 4-Phospho-L-aspartate. Reaction R00480 (SPAB_05199, SPAB_00002, SPAB_05082), as in step 1 of module M00018.
2. 4-Phospho-L-aspartate <=> L-Aspartate 4-semialdehyde. Reaction R02291 (SPAB_04395), as in step 2 of module M00018.
3. L-Aspartate 4-semialdehyde <=> (2S,4S)-4-Hydroxy-2,3,4,5-tetrahydrodipicolinate. L-Aspartate 4-semialdehyde + Pyruvate <=> (2S,4S)-4-Hydroxy-2,3,4,5-tetrahydrodipicolinate + H2O (R10147, EC 4.3.3.7). Catalysed by 4-hydroxy-tetrahydrodipicolinate synthase: SPAB_00460.
4. (2S,4S)-4-Hydroxy-2,3,4,5-tetrahydrodipicolinate <=> 2,3,4,5-Tetrahydrodipicolinate. 2,3,4,5-Tetrahydrodipicolinate + NAD+ + H2O <=> (2S,4S)-4-Hydroxy-2,3,4,5-tetrahydrodipicolinate + NADH + H+ (R04198, EC 1.17.1.8). Catalysed by 4-hydroxy-tetrahydrodipicolinate reductase: SPAB_00076. Alternatively: 2,3,4,5-Tetrahydrodipicolinate + NADP+ + H2O <=> (2S,4S)-4-Hydroxy-2,3,4,5-tetrahydrodipicolinate + NADPH + H+ (R04199, EC 1.17.1.8). Catalysed by 4-hydroxy-tetrahydrodipicolinate reductase: SPAB_00076.
5. 2,3,4,5-Tetrahydrodipicolinate <=> LL-2,6-Diaminoheptanedioate. Reaction R07613. No gene is listed for this step.
6. LL-2,6-Diaminoheptanedioate <=> meso-2,6-Diaminoheptanedioate (R02735, EC 5.1.1.7). Catalysed by diaminopimelate epimerase: SPAB_04899.
7. meso-2,6-Diaminoheptanedioate <=> L-Lysine. meso-2,6-Diaminoheptanedioate <=> L-Lysine + CO2 (R00451, EC 4.1.1.20). Catalysed by diaminopimelate decarboxylase: SPAB_03752.

Ornithine-ammonia cycle (module M00978, partly present)
1. Ammonia <=> L-Glutamine. ATP + L-Glutamate + Ammonia <=> ADP + Orthophosphate + L-Glutamine (R00253, EC 6.3.1.2). Catalysed by glutamine synthetase: SPAB_04970.
2. L-Glutamine <=> Carbamoyl phosphate. 2 ATP + L-Glutamine + HCO3- + H2O <=> 2 ADP + Orthophosphate + L-Glutamate + Carbamoyl phosphate (R00575, EC 6.3.5.5). Catalysed by carbamoyl-phosphate synthase large subunit: SPAB_00083; carbamoyl-phosphate synthase small subunit: SPAB_00082.
3. Carbamoyl phosphate <=> L-Citrulline. Carbamoyl phosphate + L-Ornithine <=> Orthophosphate + L-Citrulline (R01398, EC 2.1.3.3). Catalysed by ornithine carbamoyltransferase: SPAB_05619, SPAB_05626.
4. L-Citrulline <=> N-(L-Arginino)succinate. ATP + L-Citrulline + L-Aspartate <=> AMP + Diphosphate + N-(L-Arginino)succinate (R01954, EC 6.3.4.5). Catalysed by argininosuccinate synthase: SPAB_04102.
5. N-(L-Arginino)succinate <=> L-Arginine. N-(L-Arginino)succinate <=> Fumarate + L-Arginine (R01086, EC 4.3.2.1). Catalysed by argininosuccinate lyase: SPAB_05108.
6. L-Arginine <=> CO2 + Ammonia. Reaction R13308. No gene is listed for this step.

Further reactions
  3-Oxo-OPC8-CoA <=> OPC6-CoA. OPC6-CoA + Acetyl-CoA <=> CoA + 3-Oxo-OPC8-CoA (R07891, EC 2.3.1.16). Catalysed by acetyl-CoA acyltransferase: SPAB_00578, SPAB_04938.
  3-Oxo-OPC6-CoA <=> OPC4-CoA. OPC4-CoA + Acetyl-CoA <=> CoA + 3-Oxo-OPC6-CoA (R07895, EC 2.3.1.16). Catalysed by acetyl-CoA acyltransferase: SPAB_00578, SPAB_04938.
  3-Oxo-OPC4-CoA <=> (+)-7-Isojasmonic acid CoA. (+)-7-Isojasmonic acid CoA + Acetyl-CoA <=> CoA + 3-Oxo-OPC4-CoA (R07899, EC 2.3.1.16). Catalysed by acetyl-CoA acyltransferase: SPAB_00578, SPAB_04938.
  Acetyl-CoA <=> Acetoacetyl-CoA. 2 Acetyl-CoA <=> CoA + Acetoacetyl-CoA (R00238, EC 2.3.1.16, 2.3.1.9). Catalysed by acetyl-CoA C-acetyltransferase: SPAB_03759; acetyl-CoA acyltransferase: SPAB_00578, SPAB_04938.
  trans-Anhydromevalonate 5-phosphate <=> Isopentenyl phosphate. trans-Anhydromevalonate 5-phosphate <=> Isopentenyl phosphate + CO2 (R12895, EC 4.1.1.126). Catalysed by flavin prenyltransferase: SPAB_00615, SPAB_03633.
  2-Phosphoglycolate <=> Glycolate. 2-Phosphoglycolate + H2O <=> Glycolate + Orthophosphate (R01334, EC 3.1.3.18). Catalysed by phosphoglycolate phosphatase: SPAB_04333.
  Hydrogen peroxide <=> Oxygen. 2 Hydrogen peroxide <=> Oxygen + 2 H2O (R00009, EC 1.11.1.6). Catalysed by catalase: SPAB_02022.
  Glycine <=> L-Serine. 5,10-Methylenetetrahydrofolate + Glycine + H2O <=> Tetrahydrofolate + L-Serine (R00945, EC 2.1.2.1). Catalysed by glycine hydroxymethyltransferase: SPAB_00375.
  Hydroxypyruvate <=> D-Glycerate. D-Glycerate + NAD+ <=> Hydroxypyruvate + NADH + H+ (R01388, EC 1.1.1.81). Catalysed by glyoxylate/hydroxypyruvate/2-ketogluconate reductase: SPAB_04530; glyoxylate/hydroxypyruvate reductase: SPAB_02402.
  Hydroxypyruvate <=> D-Glycerate. D-Glycerate + NADP+ <=> Hydroxypyruvate + NADPH + H+ (R01392, EC 1.1.1.79, 1.1.1.81). Catalysed by glyoxylate/hydroxypyruvate/2-ketogluconate reductase: SPAB_04530; glyoxylate/hydroxypyruvate reductase: SPAB_02402.
  Glycine <=> Ammonia. Glycine + Tetrahydrofolate + NAD+ <=> 5,10-Methylenetetrahydrofolate + Ammonia + CO2 + NADH + H+ (R01221, EC 1.4.1.27). Catalysed by glycine cleavage system P protein (glycine dehydrogenase): SPAB_03802; dihydrolipoyl dehydrogenase: SPAB_00192; glycine cleavage system T protein (aminomethyltransferase): SPAB_03805; glycine cleavage system H protein: SPAB_03803.
  D-Fructose 6-phosphate <=> D-Mannose 6-phosphate. D-Mannose 6-phosphate <=> D-Fructose 6-phosphate (R00772, EC 5.3.1.8). Catalysed by mannose-6-phosphate isomerase: SPAB_01852.
  D-Mannose 6-phosphate <=> D-Mannose 1-phosphate (R01818, EC 5.4.2.8). Catalysed by phosphomannomutase: SPAB_00926, SPAB_00948.
  D-Mannose 1-phosphate <=> GDP-mannose. GTP + D-Mannose 1-phosphate <=> Diphosphate + GDP-mannose (R00885, EC 2.7.7.13). Catalysed by mannose-1-phosphate guanylyltransferase: SPAB_00925, SPAB_00947.
  Anthraniloyl-CoA <=> 2-Methylquinolin-4-ol. Anthraniloyl-CoA + 2 Malonyl-CoA <=> 2-Methylquinolin-4-ol + 3 CO2 + 3 CoA (R12049, EC 2.3.1.-). Catalysed by acyl carrier protein: SPAB_02327, SPAB_03583.
  Indoleglycerol phosphate <=> Indole. Indoleglycerol phosphate <=> Indole + D-Glyceraldehyde 3-phosphate (R02340, EC 4.2.1.20). Catalysed by tryptophan synthase alpha chain: SPAB_01518; tryptophan synthase beta chain: SPAB_01519.
  L-Methionine <=> S-Adenosyl-L-methionine. Orthophosphate + Diphosphate + S-Adenosyl-L-methionine <=> ATP + L-Methionine + H2O (R00177, EC 2.5.1.6). Catalysed by S-adenosylmethionine synthetase: SPAB_03853.
  Prephenate <=> L-Arogenate. Oxaloacetate + L-Arogenate <=> L-Aspartate + Prephenate (R01731, EC 2.6.1.57). Catalysed by aromatic-amino-acid transaminase: SPAB_05233.
  L-Ornithine <=> D-Ornithine (R00672, EC 5.1.1.12). Catalysed by ornithine racemase: SPAB_00613.
  L-Arogenate <=> L-Phenylalanine. L-Arogenate <=> L-Phenylalanine + H2O + CO2 (R00691, EC 4.2.1.51, 4.2.1.91). Catalysed by cyclohexadienyl dehydratase: SPAB_01306, SPAB_02141, SPAB_02206; chorismate mutase / prephenate dehydratase: SPAB_03378.
  L-Lysine <=> Cadaverine. L-Lysine <=> Cadaverine + CO2 (R00462, EC 4.1.1.18). Catalysed by lysine decarboxylase: SPAB_00299, SPAB_00369.
  L-Glutamate + L-Cysteine => gamma-L-Glutamyl-L-cysteine. ATP + L-Glutamate + L-Cysteine <=> ADP + Orthophosphate + gamma-L-Glutamyl-L-cysteine (R00894, EC 6.3.2.2). Catalysed by glutamate---cysteine ligase: SPAB_03503.
  trans,trans-Farnesyl diphosphate <=> di-trans,poly-cis-Undecaprenyl diphosphate. trans,trans-Farnesyl diphosphate + 8 Isopentenyl diphosphate <=> di-trans,poly-cis-Undecaprenyl diphosphate + 8 Diphosphate (R06447, EC 2.5.1.31). Catalysed by undecaprenyl diphosphate synthase: SPAB_00284.
  trans,trans-Farnesyl diphosphate <=> all-trans-Octaprenyl diphosphate. trans,trans-Farnesyl diphosphate + 5 Isopentenyl diphosphate <=> all-trans-Octaprenyl diphosphate + 5 Diphosphate (R09248, EC 2.5.1.90). Catalysed by octaprenyl-diphosphate synthase: SPAB_04122.
  Acyl-carrier protein + Malonyl-CoA <=> Malonyl-[acyl-carrier protein]. Malonyl-CoA + Acyl-carrier protein <=> CoA + Malonyl-[acyl-carrier protein] (R01626, EC 2.3.1.39). Catalysed by [acyl-carrier-protein] S-malonyltransferase: SPAB_02329.
  Acetyl-CoA <=> Malonyl-CoA. ATP + Acetyl-CoA + HCO3- <=> ADP + Orthophosphate + Malonyl-CoA (R00742, EC 6.4.1.2). Catalysed by acetyl-CoA carboxylase, biotin carboxylase subunit: SPAB_04211; acetyl-CoA carboxylase carboxyl transferase subunit alpha: SPAB_00296; acetyl-CoA carboxylase carboxyl transferase subunit beta: SPAB_00604; acetyl-CoA carboxylase biotin carboxyl carrier protein: SPAB_04210.
  Acetate <=> Acetyl-CoA. ATP + Acetate + CoA <=> AMP + Diphosphate + Acetyl-CoA (R00235, EC 6.2.1.1). Catalysed by acetyl-CoA synthetase: SPAB_05270.
  Propanoyl-CoA + Acetyl-CoA <=> 2-Methylacetoacetyl-CoA. Propanoyl-CoA + Acetyl-CoA <=> CoA + 2-Methylacetoacetyl-CoA (R00927, EC 2.3.1.16). Catalysed by acetyl-CoA acyltransferase: SPAB_00578, SPAB_04938.
  cis-beta-D-Glucosyl-2-hydroxycinnamate <=> cis-2-Hydroxycinnamate. cis-beta-D-Glucosyl-2-hydroxycinnamate + H2O <=> cis-2-Hydroxycinnamate + D-Glucose (R04998, EC 3.2.1.21). Catalysed by beta-glucosidase: SPAB_00854.
  Acetaldehyde <=> Acetate. Acetaldehyde + NADP+ + H2O <=> Acetate + NADPH + H+ (R00711, EC 1.2.1.-). Catalysed by aldehyde dehydrogenase: SPAB_04573.
  Malonyl-CoA <=> Dodecanoyl-[acyl-carrier protein]. Malonyl-CoA + Acetyl-CoA <=> Dodecanoyl-[acyl-carrier protein] (R11671). Catalysed by 3-oxoacyl-[acyl-carrier protein] reductase: SPAB_02328; enoyl-[acyl-carrier protein] reductase I: SPAB_01556; [acyl-carrier-protein] S-malonyltransferase: SPAB_02329.
  L-Aspartate <=> Oxaloacetate. L-Aspartate + 2-Oxoglutarate <=> Oxaloacetate + L-Glutamate (R00355, EC 2.6.1.1). Catalysed by aspartate aminotransferase: SPAB_02515.
  Oxaloacetate <=> Phosphoenolpyruvate. ATP + Oxaloacetate <=> ADP + Phosphoenolpyruvate + CO2 (R00341, EC 4.1.1.49). Catalysed by phosphoenolpyruvate carboxykinase (ATP): SPAB_04356.
  Pyruvate <=> Phosphoenolpyruvate. ATP + Pyruvate + H2O <=> AMP + Phosphoenolpyruvate + Orthophosphate (R00199, EC 2.7.9.2). Catalysed by pyruvate, water dikinase: SPAB_01985.
  Pyruvate <=> Phosphoenolpyruvate. ATP + Pyruvate <=> ADP + Phosphoenolpyruvate (R00200, EC 2.7.1.40). Catalysed by pyruvate kinase: SPAB_01278, SPAB_01951.
  Pyruvate <=> Acetyl-CoA. Pyruvate + CoA + NAD+ <=> Acetyl-CoA + CO2 + NADH + H+ (R00209, EC 1.2.1.104). Catalysed by pyruvate dehydrogenase E1 component: SPAB_00189; dihydrolipoyl dehydrogenase: SPAB_00192; pyruvate dehydrogenase E2 component (dihydrolipoyllysine-residue acetyltransferase): SPAB_00190.
  Pyruvate <=> Acetyl-CoA. 2 Reduced ferredoxin + Acetyl-CoA + CO2 + 2 H+ <=> 2 Oxidized ferredoxin + Pyruvate + CoA (R01196, EC 1.2.7.1). Catalysed by pyruvate-ferredoxin/flavodoxin oxidoreductase: SPAB_01620.
  4-Coumarate <=> 4-Hydroxystyrene. 4-Coumarate <=> 4-Hydroxystyrene + CO2 (R02952, EC 4.1.1.102). Catalysed by flavin prenyltransferase: SPAB_00615, SPAB_03633.
  Sinapyl alcohol <=> Syringyl lignin (R03919, EC 1.11.1.21). Catalysed by catalase-peroxidase: SPAB_05088.
  L-Tyrosine <=> 3-(4-Hydroxyphenyl)pyruvate. L-Tyrosine + 2-Oxoglutarate <=> 3-(4-Hydroxyphenyl)pyruvate + L-Glutamate (R00734, EC 2.6.1.1, 2.6.1.57, 2.6.1.9). Catalysed by aspartate aminotransferase: SPAB_02515; histidinol-phosphate aminotransferase: SPAB_00960; aromatic-amino-acid transaminase: SPAB_05233.
  Coniferyl alcohol <=> Guaiacyl lignin (R02596, EC 1.11.1.21). Catalysed by catalase-peroxidase: SPAB_05088.
  4-Coumaryl alcohol <=> p-Hydroxyphenyl lignin (R04007, EC 1.11.1.21). Catalysed by catalase-peroxidase: SPAB_05088.
  Dimethylallyl diphosphate <=> tRNA containing 6-isopentenyladenosine. Dimethylallyl diphosphate + tRNA adenine <=> Diphosphate + tRNA containing 6-isopentenyladenosine (R01122, EC 2.5.1.75). Catalysed by tRNA dimethylallyltransferase: SPAB_05493.
  Dimethylallyl diphosphate <=> 1-Hydroxy-2-methyl-2-butenyl 4-diphosphate. Dimethylallyl diphosphate + 2 Oxidized ferredoxin + H2O <=> 1-Hydroxy-2-methyl-2-butenyl 4-diphosphate + 2 Reduced ferredoxin + 2 H+ (R08210, EC 1.17.7.4). Catalysed by 4-hydroxy-3-methylbut-2-en-1-yl diphosphate reductase: SPAB_00059.
  Menaquinone <=> Menaquinol. Menaquinone + H+ + NADH <=> Menaquinol + NAD+ (R02964, EC 1.6.5.2). Catalysed by NAD(P)H dehydrogenase (quinone): SPAB_02430; NAD(P)H dehydrogenase (quinone): SPAB_05539.
  Isochorismate <=> (2S,3S)-2,3-Dihydro-2,3-dihydroxybenzoate. Isochorismate + H2O <=> (2S,3S)-2,3-Dihydro-2,3-dihydroxybenzoate + Pyruvate (R03037, EC 3.3.2.1). Catalysed by bifunctional isochorismate lyase / aryl carrier protein: SPAB_02966.
  (2S,3S)-2,3-Dihydro-2,3-dihydroxybenzoate <=> 2,3-Dihydroxybenzoate. (2S,3S)-2,3-Dihydro-2,3-dihydroxybenzoate + NAD+ <=> 2,3-Dihydroxybenzoate + NADH + H+ (R01505, EC 1.3.1.28). Catalysed by 2,3-dihydro-2,3-dihydroxybenzoate dehydrogenase: SPAB_02965.
  2,3-Dihydroxybenzoate <=> Enterochelin. 6 ATP + 3 2,3-Dihydroxybenzoate + 3 L-Serine <=> Enterochelin + 6 AMP + 6 Diphosphate (R07644, EC 6.3.2.14). Catalysed by bifunctional isochorismate lyase / aryl carrier protein: SPAB_02966; enterobactin synthetase component D / holo-[acyl-carrier protein] synthase: SPAB_02980; 2,3-dihydroxybenzoate---[aryl-carrier protein] ligase: SPAB_02967; L-serine---[L-seryl-carrier protein] ligase: SPAB_02975.
  Phylloquinol <=> Phylloquinone. Phylloquinone + NADH + H+ <=> Phylloquinol + NAD+ (R03816, EC 1.6.5.2). Catalysed by NAD(P)H dehydrogenase (quinone): SPAB_02430; NAD(P)H dehydrogenase (quinone): SPAB_05539.
  L-Valine <=> 3-Methyl-2-oxobutanoic acid. L-Valine + Pyruvate <=> 3-Methyl-2-oxobutanoic acid + L-Alanine (R01215, EC 2.6.1.66). Catalysed by valine--pyruvate aminotransferase: SPAB_04555; alanine-synthesizing transaminase: SPAB_00645.
  2-Oxoglutarate <=> Succinyl-CoA. 2-Oxoglutarate + CoA + NAD+ <=> Succinyl-CoA + CO2 + NADH + H+ (R08549, EC 1.2.1.105). Catalysed by 2-oxoglutarate dehydrogenase E1 component: SPAB_02798; dihydrolipoyl dehydrogenase: SPAB_00192; 2-oxoglutarate dehydrogenase E2 component (dihydrolipoamide succinyltransferase): SPAB_02797.
  L-Glutamate <=> 2-Oxoglutarate. 2 L-Glutamate + NADP+ <=> L-Glutamine + 2-Oxoglutarate + NADPH + H+ (R00114, EC 1.4.1.13). Catalysed by glutamate synthase (NADPH) large chain: SPAB_04152; glutamate synthase (NADPH) small chain: SPAB_04154.
  L-Glutamate <=> L-Glutamyl 5-phosphate. ATP + L-Glutamate <=> ADP + L-Glutamyl 5-phosphate (R00239, EC 2.7.2.11). Catalysed by glutamate 5-kinase: SPAB_03279.
  L-Glutamate <=> N-Acetyl-L-glutamate. Acetyl-CoA + L-Glutamate <=> CoA + N-Acetyl-L-glutamate (R00259, EC 2.3.1.1). Catalysed by amino-acid N-acetyltransferase: SPAB_03723.
  N-Acetyl-L-glutamate <=> N-Acetyl-L-glutamate 5-phosphate. ATP + N-Acetyl-L-glutamate <=> ADP + N-Acetyl-L-glutamate 5-phosphate (R02649, EC 2.7.2.8). Catalysed by acetylglutamate kinase: SPAB_05107.
  Uroporphyrinogen I <=> Coproporphyrinogen I. Uroporphyrinogen I <=> Coproporphyrinogen I + 4 CO2 (R04972, EC 4.1.1.37). Catalysed by uroporphyrinogen decarboxylase: SPAB_05157.
  Heme <=> Heme O. Heme + H2O + trans,trans-Farnesyl diphosphate <=> Heme O + Diphosphate (R07411, EC 2.5.1.141). Catalysed by heme o synthase: SPAB_03142.
  3-Phospho-D-glycerate <=> 3-Phospho-D-glyceroyl phosphate. ATP + 3-Phospho-D-glycerate <=> ADP + 3-Phospho-D-glyceroyl phosphate (R01512, EC 2.7.2.3). Catalysed by phosphoglycerate kinase: SPAB_03827.
  3-Phospho-D-glycerate <=> 3-Phosphonooxypyruvate. 3-Phospho-D-glycerate + NAD+ <=> 3-Phosphonooxypyruvate + NADH + H+ (R01513, EC 1.1.1.95). Catalysed by D-3-phosphoglycerate dehydrogenase / 2-oxoglutarate reductase: SPAB_03816.
  L-Serine <=> Pyruvate. L-Serine <=> Pyruvate + Ammonia (R00220, EC 4.3.1.17, 4.3.1.19). Catalysed by L-serine dehydratase: SPAB_00816, SPAB_01388, SPAB_03695, SPAB_04043; threonine dehydratase: SPAB_04047, SPAB_04850.
  L-Serine <=> O-Phospho-L-serine. O-Phospho-L-serine + H2O <=> L-Serine + Orthophosphate (R00582, EC 3.1.3.3). Catalysed by phosphoserine phosphatase: SPAB_05756.
  O-Phospho-L-serine <=> 3-Phosphonooxypyruvate. O-Phospho-L-serine + 2-Oxoglutarate <=> 3-Phosphonooxypyruvate + L-Glutamate (R04173, EC 2.6.1.52). Catalysed by phosphoserine aminotransferase: SPAB_02539.
  L-Cystathionine <=> L-Homocysteine. L-Cystathionine + H2O <=> L-Homocysteine + Ammonia + Pyruvate (R01286, EC 4.4.1.13). Catalysed by cysteine-S-conjugate beta-lyase: SPAB_03945; cysteine-S-conjugate beta-lyase: SPAB_01742, SPAB_01855.
  L-Homocysteine <=> L-Methionine. 5-Methyltetrahydrofolate + L-Homocysteine <=> Tetrahydrofolate + L-Methionine (R00946, EC 2.1.1.13). Catalysed by 5-methyltetrahydrofolate--homocysteine methyltransferase: SPAB_05182.
  2-(2'-Methylthio)ethylmalic acid <=> 3-(2'-Methylthio)ethylmalic acid (R08620, EC 4.2.1.170). Catalysed by 3-isopropylmalate/(R)-2-methylmalate dehydratase large subunit: SPAB_00141, SPAB_03271.
  2-Oxo-5-methylthiopentanoic acid <=> Homomethionine. 2-Oxo-5-methylthiopentanoic acid + L-Amino acid <=> Homomethionine + 2-Oxo acid (R08622, EC 2.6.1.-). Catalysed by branched-chain amino acid aminotransferase: SPAB_04848.
  L-Homocysteine <=> L-Methionine. 5-Methyltetrahydropteroyltri-L-glutamate + L-Homocysteine <=> Tetrahydropteroyltri-L-glutamate + L-Methionine (R04405, EC 2.1.1.14). Catalysed by 5-methyltetrahydropteroyltriglutamate--homocysteine methyltransferase: SPAB_04918.
  D-Glycerate <=> 2-Phospho-D-glycerate. D-Glycerate + ATP <=> 2-Phospho-D-glycerate + ADP (R08572, EC 2.7.1.165). Catalysed by glycerate 2-kinase: SPAB_00457, SPAB_03039, SPAB_03680, SPAB_04053.
  2-Phospho-D-glycerate <=> Phosphoenolpyruvate. 2-Phospho-D-glycerate <=> Phosphoenolpyruvate + H2O (R00658, EC 4.2.1.11). Catalysed by enolase 1/2/3: SPAB_03665.
  2-Phospho-D-glycerate <=> 3-Phospho-D-glycerate (R01518, EC 5.4.2.11, 5.4.2.12). Catalysed by 2,3-bisphosphoglycerate-dependent phosphoglycerate mutase: SPAB_02750; 2,3-bisphosphoglycerate-independent phosphoglycerate mutase: SPAB_04601; 2,3-bisphosphoglycerate-dependent phosphoglycerate mutase: SPAB_05763.
  Ammonia <=> Carbamoyl phosphate. ATP + Ammonia + HCO3- <=> ADP + Carbamoyl phosphate + H2O (R00150, EC 2.7.2.2). Catalysed by carbamate kinase: SPAB_03032, SPAB_05621.
  Ammonia <=> L-Glutamine. L-Glutamine + H2O <=> L-Glutamate + Ammonia (R00256, EC 3.5.1.2, 6.3.5.5). Catalysed by glutaminase: SPAB_01779; carbamoyl-phosphate synthase large subunit: SPAB_00083; carbamoyl-phosphate synthase small subunit: SPAB_00082.
  L-Proline <=> (S)-1-Pyrroline-5-carboxylate. L-Proline + NAD+ <=> (S)-1-Pyrroline-5-carboxylate + NADH + H+ (R01248, EC 1.5.1.2). Catalysed by pyrroline-5-carboxylate reductase: SPAB_03204.
  L-Proline <=> (S)-1-Pyrroline-5-carboxylate. L-Proline + NADP+ <=> (S)-1-Pyrroline-5-carboxylate + NADPH + H+ (R01251, EC 1.5.1.2). Catalysed by pyrroline-5-carboxylate reductase: SPAB_03204.
  L-Proline <=> (S)-1-Pyrroline-5-carboxylate. L-Proline + Quinone <=> (S)-1-Pyrroline-5-carboxylate + Hydroquinone (R01253, EC 1.5.5.2). Catalysed by RHH-type transcriptional regulator, proline utilization regulon repressor / proline dehydrogenase / delta 1-pyrroline-5-carboxylate dehydrogenase: SPAB_02423.
  ATP + Glycerol <=> ADP + sn-Glycerol 3-phosphate (R00847, EC 2.7.1.30). Catalysed by glycerol kinase: SPAB_05061.
  Links Glycerol and Glycerone. Glycerol + NAD+ <=> Glycerone + NADH + H+ (R01034, EC 1.1.1.6). Catalysed by glycerol dehydrogenase: SPAB_04384, SPAB_05091.
  Phosphatidate <=> CDP-diacylglycerol. CDP-diacylglycerol + H2O <=> CMP + Phosphatidate (R01797, EC 3.6.1.26). Catalysed by CDP-diacylglycerol pyrophosphatase: SPAB_05037.
  CDP-diacylglycerol <=> Phosphatidylserine. CDP-diacylglycerol + L-Serine <=> CMP + Phosphatidylserine (R01800, EC 2.7.8.8). Catalysed by CDP-diacylglycerol---serine O-phosphatidyltransferase: SPAB_00323.
  Phosphatidylserine <=> Phosphatidylethanolamine. Phosphatidylserine <=> Phosphatidylethanolamine + CO2 (R02055, EC 4.1.1.65). Catalysed by phosphatidylserine decarboxylase: SPAB_05481.
  Phosphatidate <=> CDP-diacylglycerol. CTP + Phosphatidate <=> Diphosphate + CDP-diacylglycerol (R01799, EC 2.7.7.41). Catalysed by phosphatidate cytidylyltransferase: SPAB_00285.
  Phosphatidate <=> 1-Acyl-sn-glycerol 3-phosphate. Phosphatidate + CoA <=> 1-Acyl-sn-glycerol 3-phosphate + Acyl-CoA (R02241, EC 2.3.1.51). Catalysed by 1-acyl-sn-glycerol-3-phosphate acyltransferase: SPAB_03963.
  1,2-Diacyl-sn-glycerol <=> Phosphatidate. ATP + 1,2-Diacyl-sn-glycerol <=> ADP + Phosphatidate (R02240, EC 2.7.1.107). Catalysed by diacylglycerol kinase (ATP): SPAB_05219.
  Phosphatidylcholine <=> (9Z,12Z,15Z)-Octadecatrienoic acid. Phosphatidylcholine + H2O <=> 1-Acyl-sn-glycero-3-phosphocholine + (9Z,12Z,15Z)-Octadecatrienoic acid (R07859, EC 3.1.1.4). Catalysed by phospholipase A1/A2: SPAB_04910.
  Phosphatidylcholine <=> (9Z,12Z,15Z)-Octadecatrienoic acid. Phosphatidylcholine + H2O <=> 2-Acyl-sn-glycero-3-phosphocholine + (9Z,12Z,15Z)-Octadecatrienoic acid (R07860, EC 3.1.1.32). Catalysed by phospholipase A1/A2: SPAB_04910.
  ADP <=> ATP. ATP + NDP <=> ADP + Nucleoside triphosphate (R00331, EC 2.7.4.6). Catalysed by nucleoside-diphosphate kinase: SPAB_00413.
